iRJ1321_auto (svooss/iSO1949_N_oceanica-GEM): Metabolism of cofactors and vitamins: Vitamin B6 metabolism
Organism: an organism or community that the file does not name
7 reactions and 11 genes.

- L-Glutamate + 2-Oxo-3-hydroxy-4-phosphobutanoate <=> 2-Oxoglutarate + O-Phospho-4-hydroxy-L-threonine in the mitochondrion. phosphoserine transaminase (EC 2.6.1.52), encoded by Naga_100028g10 or Naga_100013g61.
- Oxygen + Pyridoxine 5-phosphate <=> Hydrogen peroxide + Pyridoxal 5-phosphate in the cytoplasm. pyridoxal 5'-phosphate synthase (EC 1.4.3.5), encoded by Naga_100049g28 or Naga_100646g3 or Naga_100044g35 or Naga_100501g2 or Naga_100634g3.
- Water + Pyridoxamine 5-phosphate => Orthophosphate + Pyridoxamine in the cytoplasm. Pyridoxamine-5'-phosphate phosphohydrolase, encoded by Naga_100005g112 or Naga_100006g87.
- Water + Oxygen + Pyridoxamine => Ammonia + Proton + Hydrogen peroxide + Pyridoxal in the cytoplasm. Pyridoxamine:oxygen oxidoreductase (deaminating), encoded by Naga_100118g20 or Naga_100634g3 or Naga_100044g35 or Naga_100049g28.
- Adenosine 5-triphosphate + Pyridoxal => Proton + Adenosine 5-diphosphate + Pyridoxal 5-phosphate in the cytoplasm. pyridoxal kinase (EC 2.7.1.35), encoded by Naga_100023g60.
- Adenosine 5-triphosphate + Pyridoxamine => Proton + Adenosine 5-diphosphate + Pyridoxamine 5-phosphate in the cytoplasm. pyridoxal kinase (EC 2.7.1.35), encoded by Naga_100023g60.
- Water + Oxygen + Pyridoxamine 5-phosphate => Ammonia + Proton + Hydrogen peroxide + Pyridoxal 5-phosphate in the cytoplasm. pyridoxal 5'-phosphate synthase (EC 1.4.3.5), encoded by Naga_100049g28 or Naga_100646g3 or Naga_100044g35 or Naga_100501g2 or Naga_100634g3.

Genes: Naga_100028g10, Naga_100013g61, Naga_100049g28, Naga_100646g3, Naga_100044g35, Naga_100501g2, Naga_100634g3, Naga_100005g112, Naga_100006g87, Naga_100118g20, Naga_100023g60